Core_model_1_0_0_alpha (Subasree514/Flux_Simulations), a genome-scale metabolic model of an organism or community that the file does not name: subsystems with one or two reactions (part 2 of 2)

L-glutamate biosynthesis IV
1. GLUTAMATE-SYNTHASE-NADH-RXN:NIL, EC 1.4.1.14
   2-KETOGLUTARATE + H+ + NADH + L-Glutamine => NAD + 2 L-Glutamate  (plastid)

glutathioneredoxreactionsI
1. GLUTATHIONE-PEROXIDASE-RXN:NIL, EC 1.11.1.9
   HYDROGEN-PEROXIDE + 2 GSH => OXIDIZED-GLUTATHIONE + 2 H2O  (plastid)

ascorbateglutathionecycle, glutathioneredoxreactionsI, glutathioneredoxreactionsII
1. GLUTATHIONE-REDUCT-NADPH-RXN:Glutathione reductase (NADPH), EC 1.8.1.7
   H+ + OXIDIZED-GLUTATHIONE + NADPH => NADP + 2 GSH  (mitochondrion)
2. GLUTATHIONE-REDUCT-NADPH-RXN:Glutathione reductase (NADPH), EC 1.8.1.7
   OXIDIZED-GLUTATHIONE + H+ + NADPH => NADP + 2 GSH  (plastid)

glutamatedegradationIV, glutamatedependentacidresistance
1. GLUTDECARBOX-RXN:Glutamate decarboxylase, EC 4.1.1.15
   L-Glutamate + H+ => 4-AMINO-BUTYRATE + CARBON-DIOXIDE  (cytoplasm)

prolinebiosynthesisI, citrullinebiosynthesis
1. GLUTKIN-RXN:Glutamate 5-kinase, EC 2.7.2.11
   ATP + L-Glutamate => L-GLUTAMATE-5-P + ADP  (cytoplasm)

prolinebiosynthesis
1. GLUTSEMIALDEHYDROG-RXN, EC 1.2.1.41
   H+ + NADPH + L-GLUTAMATE-5-P => Pi + L-GLUTAMATE-GAMMA-SEMIALDEHYDE_c + NADP  (cytoplasm)

glycolateandglyoxylatedegradationI, photorespiration
1. GLY3KIN-RXN:Glycerate kinase, EC 2.7.1.31
   Glycerate + ATP => H+ + ADP + 3-Phosphoglycerate  (plastid)

glycolate and glyoxylate degradation I
1. GLY3KIN-RXN:Glycerate kinase, EC 2.7.1.31
   Glycerate + ATP => H+ + ADP + 3-Phosphoglycerate  (plastid)

CDP-diacylglycerolbiosynthesisI, CDP-diacylglycerolbiosynthesisII
1. GLYC3PDEHYDROGBIOSYN-RXN:Glycerol-3-phosphate dehydrogenase (NAD(P)+), EC 1.1.1.94
   H+ + NADH + DIHYDROXY-ACETONE-PHOSPHATE => NAD + GLYCEROL-3P  (cytoplasm)

CDP-diacylglycerol biosynthesis I
1. GLYC3PDEHYDROGBIOSYN-RXN:Glycerol-3-phosphate dehydrogenase (NAD(P)+), EC 1.1.1.94
   H+ + NADH + DIHYDROXY-ACETONE-PHOSPHATE => NAD + GLYCEROL-3P  (cytoplasm)
2. RXN-1381:NIL, EC 2.3.1.15
   GLYCEROL-3P + Fatty_acyl_ACP => ACP + ACYL-SN-GLYCEROL-3P  (plastid)

D-mannose degradation I
1. HEXOKINASE-RXN MANNOSE c
   MANNOSE + ATP => H+ + MANNOSE-6P + ADP  (cytoplasm)
2. MANNPISOM-RXN:Mannose-6-phosphate isomerase, EC 5.3.1.8
   FRUCTOSE-6P <=> MANNOSE-6P  (cytoplasm)

formylTHFbiosynthesisI, formylTHFbiosynthesisII, folatetransformations, methioninebiosynthesisI
1. HOMOCYSMETB12-RXN:5-methyltetrahydrofolate--homocysteine S-methyltransferase, EC 2.1.1.13
   HOMO-CYS + 5-METHYL-THF => L-Methionine + Tetrahydrofolate  (cytoplasm)
2. HOMOCYSMETB12-RXN:5-methyltetrahydrofolate--homocysteine S-methyltransferase, EC 2.1.1.13
   HOMO-CYS + 5-METHYL-THF => Tetrahydrofolate + L-Methionine  (plastid)

homoserinebiosynthesis
1. HOMOSERDEHYDROG-RXN:Homoserine dehydrogenase, EC 1.1.1.3
   H+ + L-ASPARTATE-SEMIALDEHYDE + NADPH => HOMO-SER + NADP  (plastid)
2. HOMOSERDEHYDROG-RXN:Homoserine dehydrogenase, EC 1.1.1.3
   NADH + H+ + L-ASPARTATE-SEMIALDEHYDE => HOMO-SER + NAD  (plastid)

threoninebiosynthesisfromhomoserine, methioninebiosynthesisII
1. HOMOSERKIN-RXN:Homoserine kinase, EC 2.7.1.39
   HOMO-SER + ATP => O-PHOSPHO-L-HOMOSERINE + H+ + ADP  (plastid)

L-threonine biosynthesis
1. HOMOSERKIN-RXN:Homoserine kinase, EC 2.7.1.39
   HOMO-SER + ATP => O-PHOSPHO-L-HOMOSERINE + H+ + ADP  (plastid)
2. THRESYN-RXN:Threonine synthase, EC 4.2.3.1
   O-PHOSPHO-L-HOMOSERINE + H2O => Pi + L-Threonine  (plastid)

leucinedegradationI, mevalonatedegradation
1. HYDROXYMETHYLGLUTARYL-COA-LYASE-RXN:Hydroxymethylglutaryl-CoA lyase, EC 4.1.3.4
   3-HYDROXY-3-METHYL-GLUTARYL-COA => 3-KETOBUTYRATE + ACETYL-COA  (mitochondrion)

mevalonate degradation
1. HYDROXYMETHYLGLUTARYL-COA-LYASE-RXN:Hydroxymethylglutaryl-CoA lyase, EC 4.1.3.4
   3-HYDROXY-3-METHYL-GLUTARYL-COA => 3-KETOBUTYRATE + ACETYL-COA  (mitochondrion)

uratebiosynthesis, guanosinenucleotidesless_thanigreater_thandenovoless_than/igreater_thanbiosynthesis, purinedegradationI(aerobic), salvagepathwaysofpurinenucleosidesII(plant)
1. IMP-DEHYDROG-RXN:NIL, EC 1.1.1.205
   NAD + H2O + IMP => H+ + NADH + XANTHOSINE-5-PHOSPHATE  (cytoplasm)

inosine 5'-phosphate degradation
1. IMP-DEHYDROG-RXN:NIL, EC 1.1.1.205
   NAD + H2O + IMP => H+ + NADH + XANTHOSINE-5-PHOSPHATE  (cytoplasm)

Oxidative phosphorylation
1. INORGPYROPHOSPHAT-RXN:Inorganic pyrophosphatase, EC 3.6.1.1
   H2O + PPi => 2 Pi + H+  (mitochondrion)
2. Mitochondrial_ATP_Synthase_m
   10 H+ [mitochondrial intermembrane space] + 3 Pi [mitochondrion] + 3 ADP [mitochondrion] => 3 H2O [mitochondrion] + 7 H+ [mitochondrion] + 3 ATP [mitochondrion]

glyoxylatecycle
1. ISOCIT-CLEAV-RXN:Isocitrate lyase, EC 4.1.3.1
   THREO-DS-ISO-CITRATE => Glyoxalate + Succinate  (peroxisome)

methylerythritolphosphatepathway
1. ISPH2-RXN:NIL, EC 1.17.1.2
   2 Reduced_ferredoxins + 2 H+ + HYDROXY-METHYL-BUTENYL-DIP => DELTA3-ISOPENTENYL-PP + H2O + 2 Oxidized_ferredoxins  (plastid)
2. RXN0-884:NIL, EC 1.17.1.2
   2 Reduced_ferredoxins + HYDROXY-METHYL-BUTENYL-DIP + 2 H+ => H2O + prenyl diphosphate + 2 Oxidized_ferredoxins  (plastid)

L-cysteinedegradationII
1. LCYSDESULF-RXN:NIL, EC 4.4.1.1
   H2O + L-Cysteine => NH3 + Pyruvate + H2S  (cytoplasm)

L-cysteine degradation II
1. LCYSDESULF-RXN:NIL, EC 4.4.1.1
   H2O + L-Cysteine => NH3 + Pyruvate + H2S  (cytoplasm)

Lysophosphatidylglycerolbiosynthesis
1. PHOSPHOLIPASE-A-RXN:Phospholipase, EC 3.1.1.4
   L-1-PHOSPHATIDYL-GLYCEROL + H2O => Fatty-Acids + Lysophosphatidylglycerols + 2 H+  (plastid)

malate-oxaloacetate shuttle II
1. MALATE-DEHYDROGENASE-NADP-RXN
   H+ + OXALACETIC_ACID + NADPH => L-Malate + NADP  (plastid)

gluconeogenesis, C4photosyntheticcarbonassimilationcycle
1. MALIC-NADP-RXN:Malate dehydrogenase (oxaloacetate decarboxylating) (NADP+), EC 1.1.1.40
   L-Malate + NADP => NADPH + CARBON-DIOXIDE + Pyruvate  (cytoplasm)
2. MALIC-NADP-RXN:Malate dehydrogenase (oxaloacetate decarboxylating) (NADP+), EC 1.1.1.40
   L-Malate + NADP => Pyruvate + CARBON-DIOXIDE + NADPH  (plastid)

glycolateandglyoxylatedegradationII, glyoxylatecycle
1. MALSYN-RXN:NIL, EC 2.3.3.9
   Glyoxalate + H2O + ACETYL-COA => H+ + CO-A + L-Malate  (peroxisome)

glycolate and glyoxylate degradation II
1. MALSYN-RXN:NIL, EC 2.3.3.9
   Glyoxalate + H2O + ACETYL-COA => H+ + CO-A + L-Malate  (peroxisome)

mannitol biosynthesis
1. MANNOSE-6-PHOSPHATE-6-REDUCTASE-RXN_c
   H+ + NADPH + MANNOSE-6P => NADP + MANNITOL_1P  (cytoplasm)
2. MANNITOL-1-PHOSPHATASE-RXN_c
   H2O + MANNITOL_1P => Pi + D-Mannitol  (cytoplasm)

GDP-mannosebiosynthesisI, colanicacidbuildingblocksbiosynthesis, D-mannosedegradation, ascorbatebiosynthesisI(L-galactosepathway), mannitoldegradationII, GDP-mannosemetabolism, GDP-mannosebiosynthesisII
1. MANNPISOM-RXN:Mannose-6-phosphate isomerase, EC 5.3.1.8
   FRUCTOSE-6P <=> MANNOSE-6P  (cytoplasm)

formylTHFbiosynthesisI, formylTHFbiosynthesisII, folatetransformations, purinedegradationIII(anaerobic), purinedegradationII(anaerobic), tetrahydrofolatebiosynthesisI, formaldehydeoxidationV(tetrahydrofolatepathway)
1. METHENYLTHFCYCLOHYDRO-RXN:Methenyltetrahydrofolate cyclohydrolase, EC 3.5.4.9
   5-10-METHENYL-THF + H2O => H+ + 10-FORMYL-THF  (cytoplasm)

formylTHFbiosynthesisI, formylTHFbiosynthesisII, folatetransformations, purinedegradationII(anaerobic), formaldehydeoxidationV(tetrahydrofolatepathway)
1. METHYLENETHFDEHYDROG-NADP-RXN:Methylenetetrahydrofolate dehydrogenase (NADP+), EC 1.5.1.5
   NADP + METHYLENE-THF => NADPH + 5-10-METHENYL-THF  (cytoplasm)

less thanigreater thanmyoless than/igreater than-inositolbiosynthesis
1. MYO-INOSITOL-1OR-4-MONOPHOSPHATASE-RXN:Myo-inositol-1(or 4)-monophosphatase, EC 3.1.3.25
   H2O + 1-L-MYO-INOSITOL-1-P => Pi + MYO-INOSITOL  (cytoplasm)

myo-inositol biosynthesis
1. MYO-INOSITOL-1-PHOSPHATE-SYNTHASE-RXN:myo-inositol-1-phosphate synthase, EC 5.5.1.4
   GLC-6-P => 1-L-MYO-INOSITOL-1-P  (cytoplasm)
2. MYO-INOSITOL-1OR-4-MONOPHOSPHATASE-RXN:Myo-inositol-1(or 4)-monophosphatase, EC 3.1.3.25
   H2O + 1-L-MYO-INOSITOL-1-P => Pi + MYO-INOSITOL  (cytoplasm)

less_thanigreater_thanmyoless_than/igreater_than-inositolbiosynthesis, lipid-independentphytatebiosynthesis
1. MYO-INOSITOL-1-PHOSPHATE-SYNTHASE-RXN:myo-inositol-1-phosphate synthase, EC 5.5.1.4
   GLC-6-P => 1-L-MYO-INOSITOL-1-P  (cytoplasm)

water-water cycle
1. Mehler_Reaction_p
   OXYGEN-MOLECULE + Reduced_ferredoxins => Oxidized_ferredoxins + SUPER-OXIDE  (plastid)

aerobicrespiration--electrondonorIII, aerobicrespiration--electrondonorII, NADHtocytochromeless_thanigreater_thanboless_than/igreater_thanoxidaseelectrontransfer, NADHtocytochromeless_thanigreater_thanbdless_than/igreater_thanoxidaseelectrontransfer, NAD/NADHphosphorylationanddephosphorylation
1. NADH-DEHYDROG-A-RXN:NADH dehydrogenase (ubiquinone), EC 1.6.5.3
   5 H+ [mitochondrion] + UBIQUINONE [mitochondrion innermembrane interacting with inter membrane space] + NADH [mitochondrion] => 4 H+ [cytoplasm] + UBIQUINOL [mitochondrion innermembrane interacting with inter membrane space] + NAD [mitochondrion]
2. NADH-DEHYDROG-A-RXN:NADH dehydrogenase (ubiquinone), EC 1.6.5.3
   5 H+ [mitochondrion] + UBIQUINONE [mitochondrion innermembrane interacting with cristal space] + NADH [mitochondrion] => 4 H+ [mitochondrial intermembrane space] + UBIQUINOL [mitochondrion innermembrane interacting with cristal space] + NAD [mitochondrion]

NAD/NADHphosphorylationanddephosphorylation
1. NADH-KINASE-RXN:NIL, EC 2.7.1.86
   ATP + NADH => H+ + NADPH + ADP  (cytoplasm)
2. RXN-7703:NIL, EC 3.1.3.-
   NADP + H2O => NAD + Pi  (cytoplasm)

nitratereductionII(assimilatory)
1. NITRATE-REDUCTASE-NADH-RXN:NIL, EC 1.7.1.1
   H+ + NADH + Nitrate => H2O + NAD + Nitrite  (cytoplasm)

citrullinedegradation, ureacycle, citrullinebiosynthesis, prolinebiosynthesisII(fromarginine), argininebiosynthesisIV, argininebiosynthesisI, argininebiosynthesisII(acetylcycle)
1. ORNCARBAMTRANSFER-RXN:Ornithine carbamoyltransferase, EC 2.1.3.3
   L-ORNITHINE + CARBAMOYL-P <=> H+ + Pi + L-CITRULLINE  (plastid)

citrullinebiosynthesis, prolinebiosynthesisIII, prolinebiosynthesisII(fromarginine), argininebiosynthesisIV, argininedegradationI(arginasepathway), argininedegradationVI(arginase2pathway)
1. ORNITHINE-GLU-AMINOTRANSFORASE-RXN:Ornithine--oxo-acid aminotransferase, EC 2.6.1.13
   2-KETOGLUTARATE + L-ORNITHINE <=> L GLUTAMATE GAMMA SEMIALDEHYDE + L-Glutamate  (mitochondrion)

gluconeogenesis, superpathwayofglyoxylatecycle
1. PEPCARBOXYKIN-RXN:Phosphoenolpyruvate carboxykinase (ATP), EC 4.1.1.49
   ATP + OXALACETIC_ACID => PHOSPHO-ENOL-PYRUVATE + CARBON-DIOXIDE + ADP  (cytoplasm)

gluconeogenesis, C4photosyntheticcarbonassimilationcycle, TCAcyclevariationIV
1. PEPCARBOX-RXN:Phosphoenolpyruvate carboxylase, EC 4.1.1.31
   H2CO3 + PHOSPHO-ENOL-PYRUVATE => Pi + OXALACETIC_ACID  (cytoplasm)

Rubiscoshunt, glycolysisI, glycolysisIV(plantcytosol)
1. PEPDEPHOS-RXN:Pyruvate kinase, EC 2.7.1.40
   H+ + PHOSPHO-ENOL-PYRUVATE + ADP => ATP + Pyruvate  (cytoplasm)
2. PEPDEPHOS-RXN:Pyruvate kinase, EC 2.7.1.40
   PHOSPHO-ENOL-PYRUVATE + H+ + ADP => Pyruvate + ATP  (plastid)

GDP-mannosebiosynthesisI, glycolysisI, gluconeogenesis, starchbiosynthesis, sucrosedegradationIII, sorbitolbiosynthesisI, GDP-mannosebiosynthesisII
1. PGLUCISOM-RXN:Glucose-6-phosphate isomerase, EC 5.3.1.9
   GLC-6-P <=> FRUCTOSE-6P  (cytoplasm)
2. PGLUCISOM-RXN:Glucose-6-phosphate isomerase, EC 5.3.1.9
   GLC-6-P <=> FRUCTOSE-6P  (plastid)

D-sorbitol biosynthesis I
1. PGLUCISOM-RXN:Glucose-6-phosphate isomerase, EC 5.3.1.9
   GLC-6-P <=> FRUCTOSE-6P  (cytoplasm)
2. PGLUCISOM-RXN:Glucose-6-phosphate isomerase, EC 5.3.1.9
   GLC-6-P <=> FRUCTOSE-6P  (plastid)

triacylglycerolbiosynthesis
1. PHOSPHATIDATE-PHOSPHATASE-RXN:Phosphatidate phosphatase, EC 3.1.3.4
   H2O + L-PHOSPHATIDATE => Pi + 1,2-Diacyl-sn-glycerol  (plastid)

sucrosebiosynthesis, glycogendegradationI, glycogendegradationII, starchbiosynthesis, starchdegradation, GDP-glucosebiosynthesis, sucrosedegradationIII, glucoseandglucose-1-phosphatedegradation
1. PHOSPHOGLUCMUT-RXN:|Phosphoglucomutase|, EC 5.4.2.2
   GLC-1-P <=> GLC-6-P  (cytoplasm)
2. PHOSPHOGLUCMUT-RXN:|Phosphoglucomutase|, EC 5.4.2.2
   GLC-1-P <=> GLC-6-P  (plastid)

glycogen degradation II
1. PHOSPHOGLUCMUT-RXN:|Phosphoglucomutase|, EC 5.4.2.2
   GLC-1-P <=> GLC-6-P  (cytoplasm)
2. PHOSPHOGLUCMUT-RXN:|Phosphoglucomutase|, EC 5.4.2.2
   GLC-1-P <=> GLC-6-P  (plastid)

Rubiscoshunt, Calvin-Benson-Basshamcycle
1. PHOSPHORIBULOKINASE-RXN:Phosphoribulokinase, EC 2.7.1.19
   RIBULOSE-5P + ATP => D-RIBULOSE-15-P2 + ADP + H+  (plastid)
2. RIBULOSE-BISPHOSPHATE-CARBOXYLASE-RXN:Ribulose-bisphosphate carboxylase, EC 4.1.1.39
   CARBON-DIOXIDE + D-RIBULOSE-15-P2 + H2O => 2 H+ + 2 3-Phosphoglycerate  (plastid)

tyrosinebiosynthesisI
1. PREPHENATEDEHYDROG-RXN:Prephenate dehydrogenase, EC 1.3.1.12
   Prephenate + NAD => NADH + CARBON-DIOXIDE + P-HYDROXY-PHENYLPYRUVATE  (plastid)

phenylalaninebiosynthesisII, tyrosinebiosynthesisII, tyrosinebiosynthesisIII
1. PREPHENATE-TRANSAMINE-RXN:glutamate-prephenate aminotransferase, EC 2.6.1.79
   Prephenate + L-Glutamate => 2-KETOGLUTARATE + L-arogenate  (plastid)

Proton transporting ATPase
1. PROTONATP_rev_vc
   H2O [cytoplasm] + ATP [cytoplasm] => H+ [vacuole] + Pi [cytoplasm] + ADP [cytoplasm]
2. PROTON_ATPase_c
   ATP [cytoplasm] + H2O [cytoplasm] => Pi [cytoplasm] + H+ [extracellular] + ADP [cytoplasm]

PRPPbiosynthesisI
1. PRPPSYN-RXN:NIL, EC 2.7.6.1
   ATP + RIBOSE_5P => PRPP + H+ + AMP  (plastid)

PRPP biosynthesis
1. PRPPSYN-RXN:NIL, EC 2.7.6.1
   ATP + RIBOSE_5P => PRPP + H+ + AMP  (plastid)

prolinedegradationII
1. PYRROLINECARBDEHYDROG-RXN:NIL, EC 1.2.1.88
   L-DELTA-PYRROLINE_5-CARBOXYLATE + NADP + 2 H2O => H+ + NADPH + L-Glutamate  (mitochondrion)

prolinebiosynthesisI, prolinebiosynthesisIII, prolinebiosynthesisII(fromarginine), argininedegradationVI(arginase2pathway)
1. PYRROLINECARBREDUCT-RXN:Pyrroline-5-carboxylate reductase, EC 1.5.1.2
   H+ + NADPH + L-DELTA1-PYRROLINE-5-CARBOXYLATE_c => NADP + L-Proline  (cytoplasm)
2. PYRROLINECARBREDUCT-RXN:Pyrroline-5-carboxylate reductase, EC 1.5.1.2
   H+ + NADH + L-DELTA1-PYRROLINE-5-CARBOXYLATE_c => NAD + L-Proline  (cytoplasm)

C4photosyntheticcarbonassimilationcycle
1. PYRUVATEORTHOPHOSPHATE-DIKINASE-RXN:Pyruvate,phosphate dikinase, EC 2.7.9.1
   Pi + ATP + Pyruvate => H+ + PPi + AMP + PHOSPHO-ENOL-PYRUVATE  (cytoplasm)
2. PYRUVATEORTHOPHOSPHATE-DIKINASE-RXN:Pyruvate,phosphate dikinase, EC 2.7.9.1
   Pi + Pyruvate + ATP => PHOSPHO-ENOL-PYRUVATE + PPi + H+ + AMP  (plastid)

superpathwayofglycolysis,pyruvatedehydrogenase,TCA,andglyoxylatebypass, pyruvatefermentationtoacetateII
1. PYRUVDEH-RXN:NIL, EC 1.2.1.-
   NAD + CO-A + Pyruvate => CARBON-DIOXIDE + ACETYL-COA + NADH  (mitochondrion)
2. PYRUVDEH-RXN:NIL, EC 1.2.1.-
   Pyruvate + NAD + CO-A => NADH + ACETYL-COA + CARBON-DIOXIDE  (plastid)

superpathway of glycolysis, pyruvate dehydrogenase, TCA, and glyoxylate bypass
1. PYRUVDEH-RXN:NIL, EC 1.2.1.-
   NAD + CO-A + Pyruvate => CARBON-DIOXIDE + ACETYL-COA + NADH  (mitochondrion)
2. PYRUVDEH-RXN:NIL, EC 1.2.1.-
   Pyruvate + NAD + CO-A => NADH + ACETYL-COA + CARBON-DIOXIDE  (plastid)

pyruvate fermentation to acetate II
1. PYRUVDEH-RXN:NIL, EC 1.2.1.-
   NAD + CO-A + Pyruvate => CARBON-DIOXIDE + ACETYL-COA + NADH  (mitochondrion)
2. PYRUVDEH-RXN:NIL, EC 1.2.1.-
   Pyruvate + NAD + CO-A => NADH + ACETYL-COA + CARBON-DIOXIDE  (plastid)

ATP biosynthesis
1. Plastidial_ATP_Synthase_p
   14 H+ [thylakoid] + 3 Pi [plastid] + 3 ADP [plastid] => 3 H2O [plastid] + 11 H+ [plastid] + 3 ATP [plastid]

protective electron sinks in the thylakoid membrane (PSII to PTOX)
1. Plastoquinol_Oxidase_p
   2 PLASTOQUINOL_1 + OXYGEN-MOLECULE => 2 H2O + 2 PLASTOQUINONE  (plastid)

pentosephosphatepathway(non-oxidativebranch), Rubiscoshunt, formaldehydeassimilationIII(dihydroxyacetonecycle), Calvin-Benson-Basshamcycle
1. RIB5PISOM-RXN:Ribose 5-phosphate epimerase, EC 5.3.1.6
   RIBOSE_5P <=> RIBULOSE-5P  (plastid)

Porphyrin metabolism
1. RXN0-1483:Ferroxidase, EC 1.16.3.1
   4 H+ + OXYGEN-MOLECULE + 4 FeII => 4 FeIII + 2 H2O  (cytoplasm)

glycerol-3-phosphate shuttle
1. RXN0-5260:Glycerol-3-phosphate dehydrogenase, EC 1.1.5.3
   GLYCEROL-3P [cytoplasm] + UBIQUINONE [mitochondrion innermembrane interacting with inter membrane space] => DIHYDROXY-ACETONE-PHOSPHATE [cytoplasm] + UBIQUINOL [mitochondrion innermembrane interacting with inter membrane space]

chlorophyllcycle, chlorophyllless_thanigreater_thanaless_than/igreater_thanbiosynthesisI
1. RXN1F-66:NIL, EC 2.5.1.62
   PHYTYL-PYROPHOSPHATE + CHLOROPHYLLIDE-A + H+ <=> PPi + CHLOROPHYLL-A  (plastid)

oxidativeethanoldegradationIII
1. RXN66-1:NIL, EC 1.11.1.6
   HYDROGEN-PEROXIDE + Ethanol => 2 H2O + Acetaldehyde  (cytoplasm)

oxidativeethanoldegradationIII, oxidativeethanoldegradationI
1. RXN66-3:NIL, EC 1.2.1.3
   Acetaldehyde + NAD + H2O => 2 H+ + NADH + Acetate  (cytoplasm)
2. RXN66-3:NIL, EC 1.2.1.3
   NAD + Acetaldehyde + H2O => 2 H+ + Acetate + NADH  (mitochondrion)

cellulose degradation II
1. RXN-10773
   H2O + CELLULOSE => beta-D-Glucose  (cytoplasm)

digalactosyldiacylglycerolbiosynthesis
1. RXN-1225:digalactosyldiacylglycerol synthase, EC 2.4.1.241
   UDP-D-Galactose [cytoplasm] + D-Galactosyl-12-diacyl-glycerols [plastid] => Galactosyl-galactosyl-diacyl-glycerols [plastid] + UDP [cytoplasm] + H+ [cytoplasm]

reactive oxygen species production
1. RXN_12541_c
   2 OXYGEN-MOLECULE + 2 FeII => 2 FeIII + 2 SUPER-OXIDE  (cytoplasm)

sulfide oxidation III (to sulfite)
1. RXN-13161
   H2O + S-sulfanylglutathione + OXYGEN-MOLECULE => 2 H+ + Sulfite + GSH  (mitochondrion)

ureacycle
1. RXN-13202:carbamoyl-phosphate synthetase I, EC 6.3.4.16
   2 ATP + H2O + CARBON-DIOXIDE + NH3 => Pi + 2 ADP + 3 H+ + CARBAMOYL-P  (plastid)

CDP-diacylglycerolbiosynthesisI, triacylglycerolbiosynthesis
1. RXN-1381:NIL, EC 2.3.1.15
   GLYCEROL-3P + Fatty_acyl_ACP => ACP + ACYL-SN-GLYCEROL-3P  (plastid)

homocysteineandcysteineinterconversion
1. RXN-15130:Cystathionine γ-lyase, EC 4.4.1.1
   L-CYSTATHIONINE + H2O => NH3 + L-Cysteine + 2-OXOBUTANOATE  (plastid)

fructandegradation
1. RXN-1841:NIL, EC 3.2.1.80
   FRUCTAN + H2O => FRU  (vacuole)

fructan degradation
1. RXN-1841:NIL, EC 3.2.1.80
   FRUCTAN + H2O => FRU  (vacuole)

cholinebiosynthesisI
1. RXN-5641:NIL, EC 4.1.1.-
   L-Serine + H+ => CARBON-DIOXIDE + ETHANOL-AMINE  (cytoplasm)

cholinebiosynthesisI, phosphatidylcholinebiosynthesisII, phosphatidylcholinebiosynthesisIV
1. RXN-5642:NIL, EC 2.1.1.103
   S-ADENOSYLMETHIONINE + N-methylethanolamine phosphate => N-dimethylethanolamine phosphate + ADENOSYL-HOMO-CYS + H+  (cytoplasm)

phosphatidylcholine biosynthesis IV
1. RXN-5642:NIL, EC 2.1.1.103
   S-ADENOSYLMETHIONINE + N-methylethanolamine phosphate => N-dimethylethanolamine phosphate + ADENOSYL-HOMO-CYS + H+  (cytoplasm)

cholinebiosynthesisI, phosphatidylcholinebiosynthesisII
1. RXN-5643:NIL, EC 2.1.1.103
   N-dimethylethanolamine phosphate + S-ADENOSYLMETHIONINE => PHOSPHORYL-CHOLINE + ADENOSYL-HOMO-CYS + H+  (cytoplasm)

tyrosinebiosynthesisII
1. RXN-5682:NIL, EC 1.3.1.43
   NADP + L-arogenate => CARBON-DIOXIDE + NADPH + L-Tyrosine  (plastid)

cholinebiosynthesisIII, phosphatidylcholinebiosynthesisI, phosphatidylcholinebiosynthesisII
1. RXN-5781:Diacylglycerol cholinephosphotransferase, EC 2.7.8.2
   1,2-Diacyl-sn-glycerol [endoplasmic reticulum] + CDP-CHOLINE [mitochondrion] => H+ [mitochondrion] + CMP [mitochondrion] + PHOSPHATIDYL-CHOLINE [endoplasmic reticulum]

choline biosynthesis III
1. RXN-5781:Diacylglycerol cholinephosphotransferase, EC 2.7.8.2
   1,2-Diacyl-sn-glycerol [endoplasmic reticulum] + CDP-CHOLINE [mitochondrion] => H+ [mitochondrion] + CMP [mitochondrion] + PHOSPHATIDYL-CHOLINE [endoplasmic reticulum]

phosphatidylcholine biosynthesis I
1. RXN-5781:Diacylglycerol cholinephosphotransferase, EC 2.7.8.2
   1,2-Diacyl-sn-glycerol [endoplasmic reticulum] + CDP-CHOLINE [mitochondrion] => H+ [mitochondrion] + CMP [mitochondrion] + PHOSPHATIDYL-CHOLINE [endoplasmic reticulum]

glutamatedegradationIV
1. RXN-6902:NIL, EC 2.6.1.19
   4-AMINO-BUTYRATE + Pyruvate => L-ALPHA-ALANINE + SUCC-S-ALD  (mitochondrion)

xylanbiosynthesis
1. RXN-9104:NIL, EC 2.4.2.24
   UDP-D-XYLOSE [cytoplasm] => XYLAN [cytoplasm] + UDP [cytoplasm] + H+ [plastid]

xylan biosynthesis
1. RXN-9104:NIL, EC 2.4.2.24
   UDP-D-XYLOSE [cytoplasm] => XYLAN [cytoplasm] + UDP [cytoplasm] + H+ [plastid]

long-chain acyl-CoA synthetase pathway
1. RXN-9623:
   ATP + CO-A + Palmitate => PPi + AMP + PALMITYL_COA  (plastid)

acrylate degradation I
1. RXN-9958
   CO-A + MALONATE-S-ALD + NAD => CARBON-DIOXIDE + ACETYL-COA + NADH  (mitochondrion)

prolinebiosynthesisI, citrullinebiosynthesis, prolinebiosynthesisIII, prolinebiosynthesisII(fromarginine), argininedegradationI(arginasepathway), argininedegradationVI(arginase2pathway)
1. SPONTPRO-RXN:NIL
   L-GLUTAMATE-GAMMA-SEMIALDEHYDE_c <=> L-DELTA1-PYRROLINE-5-CARBOXYLATE_c + H2O  (cytoplasm)
2. SPONTPRO-RXN:NIL
   L GLUTAMATE GAMMA SEMIALDEHYDE <=> H+ + L-DELTA-PYRROLINE_5-CARBOXYLATE + H2O  (mitochondrion)

TCAcyclevariationIII(eukaryotic), TCAcyclevariationIV
1. SUCCCOASYN-RXN:Succinate--CoA ligase (ADP-forming), EC 6.2.1.5
   Pi + SUC-COA + ADP => CO-A + ATP + Succinate  (mitochondrion)

aerobicrespiration--electrondonorIII, aerobicrespiration--electrondonorII, superpathwayofglyoxylatecycle, TCAcyclevariationIII(eukaryotic), TCAcyclevariationIV
1. SUCCINATE-DEHYDROGENASE-UBIQUINONE-RXN:Succinate dehydrogenase (ubiquinone), EC 1.3.5.1
   Succinate [mitochondrion] + UBIQUINONE [mitochondrion innermembrane interacting with inter membrane space] => Fumarate [mitochondrion] + UBIQUINOL [mitochondrion innermembrane interacting with inter membrane space]
2. SUCCINATE-DEHYDROGENASE-UBIQUINONE-RXN:Succinate dehydrogenase (ubiquinone), EC 1.3.5.1
   UBIQUINONE [mitochondrion innermembrane interacting with cristal space] + Succinate [mitochondrion] => Fumarate [mitochondrion] + UBIQUINOL [mitochondrion innermembrane interacting with cristal space]

sucrosebiosynthesis
1. SUCROSE-PHOSPHATE-SYNTHASE-RXN:Sucrose-phosphate synthase, EC 2.4.1.14
   FRUCTOSE-6P + UDP_GLUCOSE => SUCROSE-6P + UDP + H+  (cytoplasm)
2. SUCROSE-PHOSPHATASE-RXN:Sucrose-phosphatase, EC 3.1.3.24
   H2O + SUCROSE-6P => Pi + Sucrose  (cytoplasm)

galactosedegradationII, sucrosedegradationIII
1. SUCROSE-SYNTHASE-RXN:Sucrose synthase, EC 2.4.1.13
   Sucrose + UDP + H+ => UDP_GLUCOSE + FRU  (cytoplasm)

sulfatereductionI(assimilatory), sulfatereductionIII(dissimilatory), sulfiteoxidationIII, sulfatereductionII(assimilatory), sulfateactivationforsulfonation
1. SULFATE-ADENYLYLTRANS-RXN:Sulfate adenylyltransferase, EC 2.7.7.4
   ATP + Sulfate + H+ => PPi + APS  (plastid)

sulfite oxidation III
1. SULFATE-ADENYLYLTRANS-RXN:Sulfate adenylyltransferase, EC 2.7.7.4
   ATP + Sulfate + H+ => PPi + APS  (plastid)

sulfate activation for sulfonation
1. SULFATE-ADENYLYLTRANS-RXN:Sulfate adenylyltransferase, EC 2.7.7.4
   ATP + Sulfate + H+ => PPi + APS  (plastid)

assimilatory sulfate reduction I
1. SULFATE-ADENYLYLTRANS-RXN:Sulfate adenylyltransferase, EC 2.7.7.4
   ATP + Sulfate + H+ => PPi + APS  (plastid)

sulfiteoxidationIV
1. SULFITE-OXIDASE-RXN:Sulfite oxidase, EC 1.8.3.1
   H2O + Sulfite + OXYGEN-MOLECULE => Sulfate + HYDROGEN-PEROXIDE  (mitochondrion)

sulfite oxidation IV (sulfite oxidase)
1. SULFITE-OXIDASE-RXN:Sulfite oxidase, EC 1.8.3.1
   H2O + Sulfite + OXYGEN-MOLECULE => Sulfate + HYDROGEN-PEROXIDE  (mitochondrion)

methioninedegradationI(tohomocysteine), S-adenosylmethioninebiosynthesis, ethylenebiosynthesisfrommethionine, less_thanigreater_thanSless_than/igreater_than-adenosyl-L-methioninecycle, 2'-deoxymugineicacidphytosiderophorebiosynthesis
1. S-ADENMETSYN-RXN:Methionine adenosyltransferase, EC 2.5.1.6
   H2O + ATP + L-Methionine => Pi + S-ADENOSYLMETHIONINE + PPi  (cytoplasm)

ethene biosynthesis I (plants)
1. S-ADENMETSYN-RXN:Methionine adenosyltransferase, EC 2.5.1.6
   H2O + ATP + L-Methionine => Pi + S-ADENOSYLMETHIONINE + PPi  (cytoplasm)

2'-deoxymugineic acid phytosiderophore biosynthesis
1. S-ADENMETSYN-RXN:Methionine adenosyltransferase, EC 2.5.1.6
   H2O + ATP + L-Methionine => Pi + S-ADENOSYLMETHIONINE + PPi  (cytoplasm)

S-adenosyl-L-methionine biosynthesis
1. S-ADENMETSYN-RXN:Methionine adenosyltransferase, EC 2.5.1.6
   H2O + ATP + L-Methionine => Pi + S-ADENOSYLMETHIONINE + PPi  (cytoplasm)

thioredoxinpathway
1. THIOREDOXIN-REDUCT-NADPH-RXN:Thioredoxin reductase (NADPH), EC 1.8.1.9
   Oxidized thioredoxin + H+ + NADPH => NADP + Reduced thioredoxin  (plastid)

thioredoxin pathway
1. THIOREDOXIN-REDUCT-NADPH-RXN:Thioredoxin reductase (NADPH), EC 1.8.1.9
   Oxidized thioredoxin + H+ + NADPH => NADP + Reduced thioredoxin  (plastid)

isoleucinebiosynthesisI(fromthreonine), hypoglycinbiosynthesis
1. THREDEHYD-RXN:Threonine dehydratase, EC 4.3.1.19
   L-Threonine => 2-OXOBUTANOATE + NH3  (plastid)

hypoglycin biosynthesis
1. THREDEHYD-RXN:Threonine dehydratase, EC 4.3.1.19
   L-Threonine => 2-OXOBUTANOATE + NH3  (plastid)

glycinebiosynthesisIV
1. THREONINE-ALDOLASE-RXN:Threonine aldolase, EC 4.1.2.5
   L-Threonine => Acetaldehyde + Glycine  (cytoplasm)

glycine biosynthesis IV
1. THREONINE-ALDOLASE-RXN:Threonine aldolase, EC 4.1.2.5
   L-Threonine => Acetaldehyde + Glycine  (cytoplasm)

threoninebiosynthesisfromhomoserine
1. THRESYN-RXN:Threonine synthase, EC 4.2.3.1
   O-PHOSPHO-L-HOMOSERINE + H2O => Pi + L-Threonine  (plastid)

formylTHFbiosynthesisI, formylTHFbiosynthesisII
1. THYMIDYLATESYN-RXN:Thymidylate synthase, EC 2.1.1.45
   METHYLENE-THF + dUMP => dTMP + Dihydrofolate  (mitochondrion)

pentosephosphatepathway(non-oxidativebranch), Rubiscoshunt, formaldehydeassimilationIII(dihydroxyacetonecycle)
1. TRANSALDOL-RXN:Transaldolase, EC 2.2.1.2
   Glyceraldehyde3-phosphate + D-SEDOHEPTULOSE-7-P <=> ERYTHROSE-4P + FRUCTOSE-6P  (plastid)

glycolysisI, glycolysisIV(plantcytosol), formaldehydeassimilationIII(dihydroxyacetonecycle), Calvin-Benson-Basshamcycle
1. TRIOSEPISOMERIZATION-RXN:Triosephosphate isomerase, EC 5.3.1.1
   Glyceraldehyde3-phosphate <=> DIHYDROXY-ACETONE-PHOSPHATE  (cytoplasm)
2. TRIOSEPISOMERIZATION-RXN:Triosephosphate isomerase, EC 5.3.1.1
   Glyceraldehyde3-phosphate <=> DIHYDROXY-ACETONE-PHOSPHATE  (plastid)

4-hydroxyphenylpyruvatebiosynthesis, tyrosinedegradationI
1. TYROSINE-AMINOTRANSFERASE-RXN:Tyrosine aminotransferase, EC 2.6.1.5
   2-KETOGLUTARATE + L-Tyrosine <=> P-HYDROXY-PHENYLPYRUVATE + L-Glutamate  (cytoplasm)

3-(4-hydroxyphenyl)pyruvate biosynthesis
1. TYROSINE-AMINOTRANSFERASE-RXN:Tyrosine aminotransferase, EC 2.6.1.5
   2-KETOGLUTARATE + L-Tyrosine <=> P-HYDROXY-PHENYLPYRUVATE + L-Glutamate  (cytoplasm)

tyrosinedegradationIII, tyrosinebiosynthesisI
1. TYROSINE-AMINOTRANSFERASE-RXN:Aromatic amino acid transferase, EC 2.6.1.57
   P-HYDROXY-PHENYLPYRUVATE + L-Glutamate <=> 2-KETOGLUTARATE + L-Tyrosine  (plastid)

L-tyrosine degradation III
1. TYROSINE-AMINOTRANSFERASE-RXN:Aromatic amino acid transferase, EC 2.6.1.57
   P-HYDROXY-PHENYLPYRUVATE + L-Glutamate <=> 2-KETOGLUTARATE + L-Tyrosine  (plastid)

UDP-D-xylosebiosynthesis
1. UDP-GLUCURONATE-DECARBOXYLASE-RXN:NIL, EC 4.1.1.35
   H+ + UDP-GLUCURONATE => CARBON-DIOXIDE + UDP-D-XYLOSE  (cytoplasm)

UDP-α-D-xylose biosynthesis
1. UGD-RXN:NIL, EC 1.1.1.22
   2 NAD + UDP_GLUCOSE + H2O => 3 H+ + 2 NADH + UDP-GLUCURONATE  (cytoplasm)
2. UDP-GLUCURONATE-DECARBOXYLASE-RXN:NIL, EC 4.1.1.35
   H+ + UDP-GLUCURONATE => CARBON-DIOXIDE + UDP-D-XYLOSE  (cytoplasm)

UDP-D-xylosebiosynthesis, colanicacidbuildingblocksbiosynthesis, galactosedegradationII
1. UGD-RXN:NIL, EC 1.1.1.22
   2 NAD + UDP_GLUCOSE + H2O => 3 H+ + 2 NADH + UDP-GLUCURONATE  (cytoplasm)

ureadegradationII
1. UREASE-RXN:Urease, EC 3.5.1.5
   2 H+ + Urea + H2O => 2 NH3 + CARBON-DIOXIDE  (cytoplasm)

urea degradation II
1. UREASE-RXN:Urease, EC 3.5.1.5
   2 H+ + Urea + H2O => 2 NH3 + CARBON-DIOXIDE  (cytoplasm)

Purine metabolism
1. Apyrase
   dATP + H2O => dADP + H+ + Pi  (plastid)
2. Apyrase
   dGTP + H2O => dGDP + Pi + H+  (plastid)